One subsystem of AGORA2 Escherichia coli P0302308 10, a genome-scale metabolic model of Escherichia coli P0302308 10, version 2.01: 12 reactions and 7 genes.

- cytosine + H2O + H+ → Ammonium + uracil in the cytosol. Cytosine Deaminase (EC 3.5.4.1), encoded by ECP030230810_RS22330.
- phosphate + Uridine ⇌ alpha-D-Ribose 1-phosphate + uracil in the cytosol. Pyrimidine-Nucleoside Phosphorylase (Uracil) (EC 2.4.2.2, 2.4.2.3), encoded by ECP030230810_RS04635.
- dUTP + H2O → dUMP + H+ + Diphosphate in the cytosol. DUTP Diphosphatase (EC 3.6.1.-, 3.6.1.23, 3.6.1.9), encoded by ECP030230810_RS05605.
- dUMP + H2O → Deoxyuridine + phosphate in the cytosol. 5-Nucleotidase (dUMP) (EC 3.1.3.5, 3.1.3.89), encoded by ECP030230810_RS21640 or ECP030230810_RS10395.
- 5-Methylcytosine + H2O + H+ → Ammonium + Thymine in the cytosol. 5-Methylcytosine aminohydrolase (EC 3.5.4.1), encoded by ECP030230810_RS22330.
- phosphate + Thymidine ⇌ 2-Deoxy-D-ribose 1-phosphate + Thymine in the cytosol. Thymidine Phosphorylase (EC 2.4.2.2, 2.4.2.4), encoded by ECP030230810_RS01715.
- H2O + UMP → phosphate + Uridine in the cytosol. 5-Nucleotidase (UMP) (EC 3.1.3.5), encoded by ECP030230810_RS21640.
- dCMP + H2O → Deoxycytidine + phosphate in the cytosol. 5-Nucleotidase (dCMP) (EC 3.1.3.5, 3.1.3.89), encoded by ECP030230810_RS21640.
- Deoxycytidine + H2O + H+ → Deoxyuridine + Ammonium in the cytosol. Deoxycytidine Deaminase (EC 3.5.4.5), encoded by ECP030230810_RS13395.
- CMP + H2O → Cytidine + phosphate in the cytosol. 5-Nucleotidase (CMP) (EC 3.1.3.5, 3.1.3.91), encoded by ECP030230810_RS21640.
- Cytidine + H2O + H+ → Ammonium + Uridine in the cytosol. Cytidine Deaminase (EC 3.5.4.5), encoded by ECP030230810_RS13395.
- dTMP + H2O → phosphate + Thymidine in the cytosol. 5-Nucleotidase (dTMP) (EC 3.1.3.35, 3.1.3.5, 3.1.3.89), encoded by ECP030230810_RS21640.

Genes: ECP030230810_RS22330, ECP030230810_RS13395, ECP030230810_RS05605, ECP030230810_RS21640, ECP030230810_RS10395, ECP030230810_RS04635, ECP030230810_RS01715

Subsystem: Pyrimidine catabolism